MetaCyc:glycolysis II (from fructose 6-phosphate) in an organism or community that the file does not name
Subsystem of Model Exported from COBRA Toolbox (emilpaulitz/PCM), a genome-scale metabolic model of an organism or community that the file does not name. It holds 28 reactions and 17 genes.

reaction | equation | compartment | EC | gene rule | PMID
PyrK_h_EXP_1: Pyr kinase | Adenosine 5-diphosphate + Phosphoenolpyruvate + H+, proton + 0.00453478 prot_G00245 + 0.00471312 prot_G00926 -> Adenosine 5-triphosphate + Pyruvate | chloroplast | 2.7.1.40 | ATAre_1_1G38690 and ATAre_1_3G32040 | -
R00199: ATP:pyruvate,water phosphotransferase | H2O, water + Adenosine 5-triphosphate + Pyruvate + 0.448197 prot_standard -> Adenosine 5-monophosphate + Orthophosphate + Phosphoenolpyruvate + 2 H+, proton | chloroplast | 2.7.9.2 | - | -
PyrK_h_EXP_2: Pyr kinase | Adenosine 5-diphosphate + Phosphoenolpyruvate + H+, proton + 0.00471312 prot_G00926 + 0.00459929 prot_G01527 -> Adenosine 5-triphosphate + Pyruvate | chloroplast | 2.7.1.40 | ATAre_1_3G32040 and ATAre_1_5G50840 | -
R00756_EXP_1: ATP:D-fructose-6-phosphate 1-phosphotransferase | Adenosine 5-triphosphate + H+, proton + D-Fructose 6-phosphate + 0.446449 prot_G00539 -> Adenosine 5-diphosphate + Fructose 1,6-bisphosphate | chloroplast | 2.7.1.11 | ATAre_1_2G21750 | -
R01512_REV_EXP_1: ATP:3-phospho-D-glycerate 1-phosphotransferase (reversible) | Adenosine 5-diphosphate + 3-Phospho-D-glyceroyl phosphate + 0.00435941 prot_G00121 -> Adenosine 5-triphosphate + 3-Phosphoglycerate | chloroplast | 2.7.2.3 | ATAre_1_1G50000 | -
R00756_EXP_2: ATP:D-fructose-6-phosphate 1-phosphotransferase | Adenosine 5-triphosphate + H+, proton + D-Fructose 6-phosphate + 0.226505 prot_G01554 -> Adenosine 5-diphosphate + Fructose 1,6-bisphosphate | chloroplast | 2.7.1.11 | ATAre_1_5G59320 | -
R01512_REV_EXP_2: ATP:3-phospho-D-glycerate 1-phosphotransferase (reversible) | Adenosine 5-diphosphate + 3-Phospho-D-glyceroyl phosphate + 0.00436922 prot_G00924 -> Adenosine 5-triphosphate + 3-Phosphoglycerate | chloroplast | 2.7.2.3 | ATAre_1_3G21500 | -
R01512_EXP_1: ATP:3-phospho-D-glycerate 1-phosphotransferase | Adenosine 5-triphosphate + 3-Phosphoglycerate + 0.135518 prot_G00121 -> Adenosine 5-diphosphate + 3-Phospho-D-glyceroyl phosphate | chloroplast | 2.7.2.3 | ATAre_1_1G50000 | -
R01061_REV_EXP_1: D-glyceraldehyde-3-phosphate:NAD+ oxidoreductase (phosphorylating) (reversible) | NADH + H+, proton + 3-Phospho-D-glyceroyl phosphate + 0.140667 prot_G00242 -> Orthophosphate + Glyceraldehyde 3-phosphate + NAD+ | chloroplast | 1.2.1.12, 1.2.1.59 | ATAre_1_1G25000 | -
R01015: D-glyceraldehyde-3-phosphate aldose-ketose-isomerase | Glyceraldehyde 3-phosphate + 0.00227585 prot_G00463 -> glycerone phosphate | chloroplast | 5.3.1.1 | ATAre_1_2G20640 | -
R01015_REV: D-glyceraldehyde-3-phosphate aldose-ketose-isomerase (reversible) | glycerone phosphate + 0.00710571 prot_G00463 -> Glyceraldehyde 3-phosphate | chloroplast | 5.3.1.1 | ATAre_1_2G20640 | -
R01061_EXP_1: D-glyceraldehyde-3-phosphate:NAD+ oxidoreductase (phosphorylating) | Orthophosphate + Glyceraldehyde 3-phosphate + NAD+ + 0.0862292 prot_G00242 -> NADH + H+, proton + 3-Phospho-D-glyceroyl phosphate | chloroplast | 1.2.1.12, 1.2.1.59 | ATAre_1_1G25000 | -
R01061_REV_EXP_2: D-glyceraldehyde-3-phosphate:NAD+ oxidoreductase (phosphorylating) (reversible) | NADH + H+, proton + 3-Phospho-D-glyceroyl phosphate + 0.140475 prot_G00227 -> Orthophosphate + Glyceraldehyde 3-phosphate + NAD+ | chloroplast | 1.2.1.12, 1.2.1.59 | ATAre_1_1G70380 | -
R01061_EXP_2: D-glyceraldehyde-3-phosphate:NAD+ oxidoreductase (phosphorylating) | Orthophosphate + Glyceraldehyde 3-phosphate + NAD+ + 0.0861111 prot_G00227 -> NADH + H+, proton + 3-Phospho-D-glyceroyl phosphate | chloroplast | 1.2.1.12, 1.2.1.59 | ATAre_1_1G70380 | -
R01068_REV_EXP_1: D-fructose-1,6-bisphosphate D-glyceraldehyde-3-phosphate-lyase (glycerone-phosphate-forming) (reversible) | 4 H+, proton + glycerone phosphate + Glyceraldehyde 3-phosphate + 1.22417 prot_G00621 -> Fructose 1,6-bisphosphate | chloroplast | 4.1.2.13 | ATAre_1_2G10120 | -
R00762: D-Fructose-1,6-bisphosphate 1-phosphohydrolase | H2O, water + Fructose 1,6-bisphosphate + 4.18011 prot_G00711 -> Orthophosphate + 2 H+, proton + D-Fructose 6-phosphate | chloroplast | 3.1.3.11 | ATAre_1_3G49110 | -
R01068_REV_EXP_2: D-fructose-1,6-bisphosphate D-glyceraldehyde-3-phosphate-lyase (glycerone-phosphate-forming) (reversible) | 4 H+, proton + glycerone phosphate + Glyceraldehyde 3-phosphate + 1.23965 prot_G00488 -> Fructose 1,6-bisphosphate | chloroplast | 4.1.2.13 | ATAre_1_2G20810 | -
R01068_EXP_1: D-fructose-1,6-bisphosphate D-glyceraldehyde-3-phosphate-lyase (glycerone-phosphate-forming) | Fructose 1,6-bisphosphate + 0.151835 prot_G00621 -> 4 H+, proton + glycerone phosphate + Glyceraldehyde 3-phosphate | chloroplast | 4.1.2.13 | ATAre_1_2G10120 | -
R01068_REV_EXP_3: D-fructose-1,6-bisphosphate D-glyceraldehyde-3-phosphate-lyase (glycerone-phosphate-forming) (reversible) | 4 H+, proton + glycerone phosphate + Glyceraldehyde 3-phosphate + 1.24274 prot_G01188 -> Fructose 1,6-bisphosphate | chloroplast | 4.1.2.13 | ATAre_1_4G45470 | -
R01068_EXP_2: D-fructose-1,6-bisphosphate D-glyceraldehyde-3-phosphate-lyase (glycerone-phosphate-forming) | Fructose 1,6-bisphosphate + 0.153755 prot_G00488 -> 4 H+, proton + glycerone phosphate + Glyceraldehyde 3-phosphate | chloroplast | 4.1.2.13 | ATAre_1_2G20810 | -
R01068_EXP_3: D-fructose-1,6-bisphosphate D-glyceraldehyde-3-phosphate-lyase (glycerone-phosphate-forming) | Fructose 1,6-bisphosphate + 0.154139 prot_G01188 -> 4 H+, proton + glycerone phosphate + Glyceraldehyde 3-phosphate | chloroplast | 4.1.2.13 | ATAre_1_4G45470 | -
R01512_EXP_2: ATP:3-phospho-D-glycerate 1-phosphotransferase | Adenosine 5-triphosphate + 3-Phosphoglycerate + 0.135823 prot_G00924 -> Adenosine 5-diphosphate + 3-Phospho-D-glyceroyl phosphate | chloroplast | 2.7.2.3 | ATAre_1_3G21500 | -
R01518_REV_EXP_1: D-phosphoglycerate 2,3-phosphomutase (reversible) | 3-Phosphoglycerate + 0.016403 prot_G00315 -> 2-Phosphoglycerate | chloroplast | 5.4.2.11, 5.4.2.12 | ATAre_1_1G30390 | -
R00658: 2-phospho-D-glycerate hydro-lyase (phosphoenolpyruvate-forming) | 2-Phosphoglycerate + 0.0517983 prot_G00224 -> H2O, water + Phosphoenolpyruvate | chloroplast | 4.2.1.11 | ATAre_1_1G65240 | -
R00658_REV: 2-phospho-D-glycerate hydro-lyase (phosphoenolpyruvate-forming) (reversible) | H2O, water + Phosphoenolpyruvate + 0.34968 prot_G00224 -> 2-Phosphoglycerate | chloroplast | 4.2.1.11 | ATAre_1_1G65240 | -
R01518_EXP_1: D-phosphoglycerate 2,3-phosphomutase | 2-Phosphoglycerate + 0.00271675 prot_G00315 -> 3-Phosphoglycerate | chloroplast | 5.4.2.11, 5.4.2.12 | ATAre_1_1G30390 | -
R01518_REV_EXP_2: D-phosphoglycerate 2,3-phosphomutase (reversible) | 3-Phosphoglycerate + 0.016358 prot_G00216 -> 2-Phosphoglycerate | chloroplast | 5.4.2.11, 5.4.2.12 | ATAre_1_1G68960 | -
R01518_EXP_2: D-phosphoglycerate 2,3-phosphomutase | 2-Phosphoglycerate + 0.00270929 prot_G00216 -> 3-Phosphoglycerate | chloroplast | 5.4.2.11, 5.4.2.12 | ATAre_1_1G68960 | -